A KEGG organism pathway
Organism: Chlamydia trachomatis RC-F/69 (Prokaryotes > Bacteria > Chlamydiota > Chlamydia)
Genes are placed on KEGG's reference pathway by orthology. The organism may not use every step.

Reactions:
L-Glutamine => D-Glucosamine 6-phosphate. L-Glutamine + D-Fructose 6-phosphate <=> L-Glutamate + D-Glucosamine 6-phosphate (R00768, EC 2.6.1.16). Catalysed by glutamine---fructose-6-phosphate transaminase (isomerizing): CTRC69_04375.
L-Aspartate <=> Oxaloacetate. L-Aspartate + 2-Oxoglutarate <=> Oxaloacetate + L-Glutamate (R00355, EC 2.6.1.1). Catalysed by aspartate aminotransferase: CTRC69_03385.

This pathway is Alanine, aspartate and glutamate metabolism - Chlamydia trachomatis RC-F/69.
KEGG pathway ctcf00250
Class: Metabolism > Amino acid metabolism
